AGORA2 Erysipelotrichaceae nov ERR171269, a genome-scale metabolic model of Erysipelotrichaceae nov ERR171269: subsystems with one or two reactions

Methane metabolism
1. 6-phospho-3-hexuloisomerase, EC 5.3.1.27
   D-arabino-6-Phospho-hex-3-ulose <=> D-Fructose 6-phosphate  (cytosol)
   Genes: ERR171269.contigs.RAST.CDS.1931 or ERR171269.contigs.RAST.CDS.3787 or ERR171269.contigs.RAST.CDS.3005

Phosphonate and phosphinate metabolism
1. 2 aminoethylphosphonate pyruvate transaminase, EC 2.6.1.37
   (2-Aminoethyl)phosphonate + Pyruvate => L-alanine + Phosphonoacetaldehyde  (cytosol)
   Genes: ERR171269.contigs.RAST.CDS.4405

Ascorbate and aldarate metabolism
1. L-ascorbate 6-phosphate lactonase, EC 3.1.1.-
   L-ascorbate-6-phosphate + H2O => 3-keto-L-gulonate-6-phosphate + H+  (cytosol)
   Genes: ERR171269.contigs.RAST.CDS.2944

Benzoate degradation
1. 4-carboxymuconolactone decarboxylase, EC 4.1.1.44
   2-Carboxy-2,5-dihydro-5-oxofuran-2-acetate + H+ => 5-Oxo-4,5-dihydrofuran-2-acetate + CO2  (cytosol)
   Genes: ERR171269.contigs.RAST.CDS.4466 or ERR171269.contigs.RAST.CDS.4467

Nucleotide sugar metabolism
1. Glucose-1-Phosphate Thymidylyltransferase, EC 2.7.7.24
   dTTP + D-Glucose 1-phosphate + H+ => dTDP-glucose(2-) + Diphosphate  (cytosol)
   Genes: ERR171269.contigs.RAST.CDS.756
2. DTDPglucose 4, 6-Dehydratase, EC 4.2.1.46
   dTDP-glucose(2-) => dTDP-4-dehydro-6-deoxy-alpha-D-glucose(2-) + H2O  (cytosol)
   Genes: ERR171269.contigs.RAST.CDS.760

tRNA Charging
1. glutamyl-tRNA reductase, EC 1.2.1.70
   L-Glutamyl-tRNA(Glu) + H+ + NADPH => L-Glutamate 1-semialdehyde + NADP+ + tRNA (Glu)  (cytosol)
   Genes: ERR171269.contigs.RAST.CDS.1384
2. Glutamyl-tRNA synthetase, EC 6.1.1.17
   ATP + L-glutamate + tRNA (Glu) => AMP + L-Glutamyl-tRNA(Glu) + Diphosphate  (cytosol)
   Genes: ERR171269.contigs.RAST.CDS.936

Miscellaneous
1. Carboxylic Acid Dissociation, EC 4.2.1.1
   CO2 + H2O <=> H+ + Bicarbonate  (cytosol)
   Genes: ERR171269.contigs.RAST.CDS.3298

Biosynthesis of siderophore group nonribosomal peptides
1. isochorismatase, EC 3.3.2.1
   H2O + Isochorismate => 2,3-Dihydro-2,3-dihydroxybenzoate + Pyruvate  (cytosol)
   Genes: ERR171269.contigs.RAST.CDS.4479

Aminophosphonate metabolism
1. phosphonoacetaldehyde hydrolase, EC 3.11.1.1
   H2O + Phosphonoacetaldehyde => Acetaldehyde + phosphate  (cytosol)
   Genes: ERR171269.contigs.RAST.CDS.4406

Oxidative phosphorylation
1. Inorganic Diphosphatase, EC 3.6.1.1
   H2O + Diphosphate => H+ + 2 phosphate  (cytosol)
   Genes: ERR171269.contigs.RAST.CDS.4735 or ERR171269.contigs.RAST.CDS.3058

Naphthalene degradation
1. Acetyl-CoA:acetoacetyl-CoA transferase, alpha subunit (EC 2.8.3.8), EC 2.8.3.-
   Naphthyl-2-methyl-succinic acid + Succinyl-CoA <=> Naphthyl-2-methyl-succinyl-CoA + Succinate  (cytosol)
   Genes: unknown gene and (ERR171269.contigs.RAST.CDS.619 or ERR171269.contigs.RAST.CDS.2392)

Lipopolysaccharide biosynthesis
1. dTDP-4-dehydrorhamnose reductase, reversible, EC 1.1.1.133
   dTDP-4-dehydro-6-deoxy-L-mannose(2-) + H+ + NADPH <=> dTDP-L-rhamnose + NADP+  (cytosol)
   Genes: ERR171269.contigs.RAST.CDS.1947

ROS detoxification
1. hydrogen peroxide reductase (thioredoxin), EC 1.11.1.7
   Hydrogen peroxide + Reduced thioredoxin => 2 H2O + Oxidized thioredoxin  (cytosol)
   Genes: ERR171269.contigs.RAST.CDS.1428 or ERR171269.contigs.RAST.CDS.2975 or ERR171269.contigs.RAST.CDS.2792 or ERR171269.contigs.RAST.CDS.2377
2. Hydrogen-Peroxide:Hydrogen-Peroxide Oxidoreductase Ec:1.11.1.6
   2 Hydrogen peroxide => 2 H2O + O2  (cytosol)
   Genes: ERR171269.contigs.RAST.CDS.4407

Others
1. Peptide-methionine thioredoxin-disulfide S-oxidoreductase
   H2O + Peptide-L-methionine + Oxidized thioredoxin <=> Peptide-L-methionine (R)-S-oxide + Reduced thioredoxin  (cytosol)
   Genes: ERR171269.contigs.RAST.CDS.356

Sulfur metabolism
1. Thioredoxin reductase (EC 1.8.1.9)
   H+ + NADPH + Oxidized thioredoxin <=> NADP+ + Reduced thioredoxin  (cytosol)
   Genes: ERR171269.contigs.RAST.CDS.2976 or ERR171269.contigs.RAST.CDS.4671 or ERR171269.contigs.RAST.CDS.4424

Unassigned
1. ATP:(R)-Glycerate 3-Phosphotransferase Ec:2.7.1.31
   ATP + D-glycerate => 3-Phospho-D-glycerate + ADP + H+  (cytosol)
   Genes: ERR171269.contigs.RAST.CDS.1827 or ERR171269.contigs.RAST.CDS.341